Galactose metabolism in Treponema azotonutricium (strain ATCC BAA-888 / DSM 13862 / ZAS-9)
Subsystem of Path2Models BMID000000140411, a genome-scale metabolic model of Treponema azotonutricium (strain ATCC BAA-888 / DSM 13862 / ZAS-9). It holds 20 reactions and 23 genes.
The model assigns no subsystems; reactions are grouped by the KEGG pathway of their KEGG reaction, so a group may be only a fragment of its pathway. Arrows are two-way because the pipeline did not curate directions.

1. alpha-D-Glucose 1-phosphate 1,6-phosphomutase, EC 5.4.2.10, 5.4.2.2, 5.4.2.5, 5.4.2.6, 5.4.2.8
   alpha-D-glucose 6-phosphate(2-) <=> alpha-D-glucose 1-phosphate(2-)  (intracellular)
   Genes: TREAZ_0938 or MetaCyc_GHPL_1402_MONOMER

2. UDP-glucose:alpha-D-galactose-1-phosphate uridylyltransferase, EC 2.7.7.12
   alpha-D-galactose 1-phosphate(2-) + UDP-D-glucose(2-) <=> alpha-D-glucose 1-phosphate(2-) + UDP-alpha-D-galactose  (intracellular)

3. UDP-glucose 4-epimerase, EC 5.1.3.2
   UDP-D-glucose(2-) <=> UDP-alpha-D-galactose  (intracellular)
   Genes: TREAZ_0678 or TREAZ_1406 or MetaCyc_GHPL_933_MONOMER

4. ATP:alpha-D-glucose 6-phosphotransferase, EC 2.7.1.1, 2.7.1.2
   H(+) + alpha-D-glucose 6-phosphate(2-) + ADP <=> ATP + alpha-D-glucose  (intracellular)
   Genes: TREAZ_1018 or TREAZ_2753 or TREAZ_1115 or MetaCyc_GHPL_1224_MONOMER

5. alpha-D-Glucose 6-phosphate phosphohydrolase, EC 3.1.3.9
   H2O + alpha-D-glucose 6-phosphate(2-) <=> phosphate + alpha-D-glucose  (intracellular)
   Genes: TREAZ_1018 or TREAZ_1115 or TREAZ_2753

6. ATP:D-tagatose-6-phosphate 1-phosphotransferase, EC 2.7.1.11, 2.7.1.144, 2.7.1.145, 2.7.1.56
   H(+) + D-tagatose 1,6-bisphosphate + ADP <=> ATP + D-tagatofuranose 6-phosphate(2-)  (intracellular)
   Genes: TREAZ_0949 or TREAZ_1898 or TREAZ_3452 or MetaCyc_GHPL_1390_MONOMER

7. CTP:D-Tagatose 6-phosphate 1-phosphotransferase, EC 2.7.1.11
   2 H(+) + D-tagatose 1,6-bisphosphate + CDP <=> CTP(3-) + D-tagatofuranose 6-phosphate(2-)  (intracellular)
   Genes: TREAZ_1898 or TREAZ_3452 or TREAZ_0949

8. UTP:D-Tagatose 6-phosphate 1-phosphotransferase, EC 2.7.1.11
   2 H(+) + D-tagatose 1,6-bisphosphate + UDP <=> UTP (3-) + D-tagatofuranose 6-phosphate(2-)  (intracellular)
   Genes: TREAZ_1898 or TREAZ_3452 or TREAZ_0949

9. ITP:D-Tagatose 6-phosphate 1-phosphotransferase, EC 2.7.1.11
   2 H(+) + D-tagatose 1,6-bisphosphate + IDP <=> ITP(3-) + D-tagatofuranose 6-phosphate(2-)  (intracellular)
   Genes: TREAZ_1898 or TREAZ_3452 or TREAZ_0949

10. Raffinose galactohydrolase, EC 3.2.1.22
   H2O + raffinose <=> sucrose + D-galactopyranose  (intracellular)
   Genes: TREAZ_0207 or TREAZ_0745 or TREAZ_0999 or TREAZ_2287 or TREAZ_3488

11. R03634, EC 3.2.1.22
   raffinose + D-galactopyranose <=> stachyose + H2O  (intracellular)
   Genes: TREAZ_0207 or TREAZ_0745 or TREAZ_0999 or TREAZ_2287 or TREAZ_3488

12. R05549, EC 3.2.1.22
   melibiose + D-galactopyranose <=> manninotriose + H2O  (intracellular)
   Genes: TREAZ_0207 or TREAZ_0745 or TREAZ_0999 or TREAZ_2287 or TREAZ_3488

13. Galactosylglycerol galactohydrolase, EC 3.2.1.22
   H2O + 3-beta-D-galactosyl-sn-glycerol <=> alditol + D-galactopyranose  (intracellular)
   Genes: TREAZ_0207 or TREAZ_0745 or TREAZ_0999 or TREAZ_2287 or TREAZ_3488

14. Epimelibiose galactohydrolase, EC 3.2.1.22
   H2O + Epimelibiose <=> D-mannopyranose + D-galactopyranose  (intracellular)
   Genes: TREAZ_0207 or TREAZ_0745 or TREAZ_0999 or TREAZ_2287 or TREAZ_3488

15. Melibiitol galactohydrolase, EC 3.2.1.22
   H2O + 1-O-β-D-glucopyranosyl-D-mannitol <=> D-glucitol + D-galactopyranose  (intracellular)
   Genes: TREAZ_0207 or TREAZ_0745 or TREAZ_0999 or TREAZ_2287 or TREAZ_3488

16. 3-O-alpha-D-Galactosyl-1D-myo-inositol galactohydrolase, EC 3.2.1.22
   H2O + alpha-D-galactosyl-(1->3)-1D-myo-inositol <=> myo-inositol + D-galactopyranose  (intracellular)
   Genes: TREAZ_0207 or TREAZ_0745 or TREAZ_0999 or TREAZ_2287 or TREAZ_3488

17. ATP:D-galactose 1-phosphotransferase, EC 2.7.1.6
   H(+) + alpha-D-galactose 1-phosphate(2-) + ADP <=> ATP + D-galactopyranose  (intracellular)
   Genes: TREAZ_0453 or TREAZ_2731

18. Galactan galactohydrolase, EC 3.2.1.23
   H2O + galactan <=> galactan + D-galactopyranose  (intracellular)
   Genes: TREAZ_1843

19. melibiose galactohydrolase, EC 3.2.1.20, 3.2.1.22
   melibiose + H2O <=> D-glucopyranose + D-galactopyranose  (intracellular)
   Genes: TREAZ_0207 or TREAZ_0745 or TREAZ_0999 or TREAZ_2287 or TREAZ_3488

20. N-acetyl-D-galactosamine 6-phosphate amidohydrolase, EC 3.5.1.25
   H2O + N-acetyl-D-galactosamine 6-phosphate <=> acetate + D-galactosamine 6-phosphate  (intracellular)
   Genes: MetaCyc_GHPL_2981_MONOMER or MetaCyc_GHPL_968_MONOMER

Genes: TREAZ_0938, MetaCyc_GHPL_1402_MONOMER, TREAZ_1018, TREAZ_2753, TREAZ_1115, MetaCyc_GHPL_1224_MONOMER, TREAZ_0207, TREAZ_0745, TREAZ_0999, TREAZ_2287, TREAZ_3488, TREAZ_0949, TREAZ_1898, TREAZ_3452, MetaCyc_GHPL_1390_MONOMER, TREAZ_0678, TREAZ_1406, MetaCyc_GHPL_933_MONOMER, TREAZ_0453, TREAZ_2731, TREAZ_1843, MetaCyc_GHPL_2981_MONOMER, MetaCyc_GHPL_968_MONOMER